One subsystem of Mycoplasma_L_sp__MAG_03__testmultiplegenomes_RAST_fbamodel_SEED_model (TheMEMOLab/SalmonMicrobialGenomeAtlas_SMGA), a genome-scale metabolic model of an organism or community that the file does not name: 3 reactions.
The model file names no subsystems; reactions are grouped by the subsystem or pathway that their identifiers have in BiGG, VMH, KEGG or MetaCyc, so a group may be only a fragment of its pathway.

1. Undecaprenyl-diphosphate phosphohydrolase, EC 3.6.1.27
   Bactoprenyl diphosphate + H2O => Phosphate + Undecaprenylphosphate + 2 H+  (cytosol_0)
   Genes: unknown gene

2. UDP N acetylmuramoyl L alanyl gamma D glutamyl meso 2 6 diaminopimeloyl D alanyl D alanine undecaprenyl phosphate phospho N acetylmuramoyl pentapeptide transferase, EC 2.7.8.13
   Undecaprenylphosphate + UDP-N-acetylmuramoyl-L-alanyl-D-glutamyl-6-carboxy-L-lysyl-D-alanyl- D-alanine => Undecaprenyl-diphospho-N-acetylmuramoyl-L-alanyl-D-glutamyl-meso-2-6-diaminopimeloyl-D-alanyl-D-alanine + UMP  (cytosol_0)
   Genes: unknown gene

3. UDP N acetyl D glucosamine undecaprenyl diphospho N acetylmuramoyl L alanyl gamma D glutamyl meso 2 6 diaminopimeloyl D alanyl D alanine 4 beta N acetylglucosaminlytransferase, EC 2.4.1.227
   Undecaprenyl-diphospho-N-acetylmuramoyl-L-alanyl-D-glutamyl-meso-2-6-diaminopimeloyl-D-alanyl-D-alanine + UDP-N-acetylglucosamine => Undecaprenyl-diphospho-N-acetylmuramoyl--N-acetylglucosamine-L-ala-D-glu-meso-2-6-diaminopimeloyl-D-ala-D-ala + UDP  (cytosol_0)
   Genes: unknown gene

Subsystem: Peptidoglycan biosynthesis